Rectum.out.p_ctg.gfa.seq.fa.len.linear.fa.bin.1271 (ParkinsonLab/ChickenGIT_modeling): choline biosynthesis III
Organism: an organism or community that the file does not name
4 reactions and 1 gene.

1. CDP-choline:1,2-diacyl-sn-glycerol cholinephosphotransferase (rxn05971_c0), EC 2.7.8.2, 2.7.8.16
   CDPcholine + 1,2-Diacyl-sn-glycerol => H+ + CMP + Lecithin  (cytosol)
   Genes: sequence_1_1231284_1230364

2. CDP-choline:1-alkyl-2-acetylglycerol cholinephosphotransferase (rxn06652_c0), EC 2.7.8.2, 2.7.8.16
   CDPcholine + 1-Alkyl-2-acetyl-sn-glycerol <=> H+ + CMP + 2-Acetyl-1-alkyl-sn-glycero-3-phosphocholine  (cytosol)
   Genes: sequence_1_1231284_1230364

3. CMP-N-trimethyl-2-aminoethylphosphonate:1,2-diacylglycerol cholinephosphotransferase (rxn06812_c0), EC 2.7.8.2, 2.7.8.16
   1,2-Diacyl-sn-glycerol + CMP-2-trimethylaminoethylphosphonate <=> H+ + CMP + Diacylglyceryl-2-trimethylaminoethylphosphonate  (cytosol)
   Genes: sequence_1_1231284_1230364

4. rxn07266 (rxn07266_c0), EC 2.7.8.2, 2.7.8.16
   CDPcholine + 1-Alkyl-2-acylglycerol <=> H+ + CMP + 1-Radyl-2-acyl-sn-glycero-3-phosphocholine  (cytosol)
   Genes: sequence_1_1231284_1230364